Biosynthesis of cofactors - Phreatobacter aquaticus
KEGG pathway paqt01240
Organism: Phreatobacter aquaticus (Prokaryotes > Bacteria > Alphaproteobacteria > Phreatobacter)
Genes are placed on KEGG's reference pathway by orthology. The organism may not use every step.
Only part of this genome's gene assignments is listed here.
Class: Pathway map

## Pyrimidine ribonucleotide biosynthesis, UMP => UDP/UTP,CDP/CTP (module M00052, complete in this genome)
1) UMP <=> UDP. ATP + UMP <=> ADP + UDP (R00158, EC 2.7.4.22). Catalysed by uridylate kinase: E8L99_17965.
2) UDP <=> UTP. ATP + UDP <=> ADP + UTP (R00156, EC 2.7.4.6). Catalysed by nucleoside-diphosphate kinase: E8L99_15295.
3) UTP => CTP. ATP + UTP + Ammonia <=> ADP + Orthophosphate + CTP (R00571, EC 6.3.4.2). Catalysed by CTP synthase: E8L99_18790. Alternatively: ATP + UTP + L-Glutamine + H2O <=> ADP + Orthophosphate + CTP + L-Glutamate (R00573, EC 6.3.4.2). Catalysed by CTP synthase: E8L99_18790.
4) CTP <=> CDP. ATP + CDP <=> ADP + CTP (R00570, EC 2.7.4.6). Catalysed by nucleoside-diphosphate kinase: E8L99_15295.

## Coenzyme A biosynthesis, pantothenate => CoA (module M00120, complete in this genome)
1) Pantothenate => D-4'-Phosphopantothenate. ATP + Pantothenate <=> ADP + D-4'-Phosphopantothenate (R03018, EC 2.7.1.33). Catalysed by type I pantothenate kinase: E8L99_06185.
2) D-4'-Phosphopantothenate => (R)-4'-Phosphopantothenoyl-L-cysteine. CTP + D-4'-Phosphopantothenate + L-Cysteine <=> CMP + Diphosphate + (R)-4'-Phosphopantothenoyl-L-cysteine (R04231, EC 6.3.2.5). Catalysed by phosphopantothenoylcysteine decarboxylase / phosphopantothenate---cysteine ligase: coaBC (E8L99_08035).
3) (R)-4'-Phosphopantothenoyl-L-cysteine => Pantetheine 4'-phosphate. (R)-4'-Phosphopantothenoyl-L-cysteine <=> Pantetheine 4'-phosphate + CO2 (R03269, EC 4.1.1.36). Catalysed by phosphopantothenoylcysteine decarboxylase / phosphopantothenate---cysteine ligase: coaBC.
4) Pantetheine 4'-phosphate => Dephospho-CoA. ATP + Pantetheine 4'-phosphate <=> Diphosphate + Dephospho-CoA (R03035, EC 2.7.7.3). Catalysed by pantetheine-phosphate adenylyltransferase: coaD (E8L99_16975).
5) Dephospho-CoA => CoA. ATP + Dephospho-CoA <=> ADP + CoA (R00130, EC 2.7.1.24). Catalysed by dephospho-CoA kinase: E8L99_05600.

## Molybdenum cofactor biosynthesis, GTP => molybdenum cofactor (module M00880, complete in this genome)
1) GTP => (8S)-3',8-Cyclo-7,8-dihydroguanosine 5'-triphosphate. GTP + S-Adenosyl-L-methionine + Reduced acceptor <=> (8S)-3',8-Cyclo-7,8-dihydroguanosine 5'-triphosphate + 5'-Deoxyadenosine + L-Methionine + Acceptor (R09394, EC 4.1.99.22). Catalysed by GTP 3',8-cyclase: moaA (E8L99_07455), moaA (E8L99_13950).
2) (8S)-3',8-Cyclo-7,8-dihydroguanosine 5'-triphosphate => Precursor Z. (8S)-3',8-Cyclo-7,8-dihydroguanosine 5'-triphosphate + H2O <=> Precursor Z + Diphosphate (R11372, EC 4.6.1.17). Catalysed by cyclic pyranopterin monophosphate synthase: moaC (E8L99_17880).
3) Precursor Z => Molybdopterin. Precursor Z + 2 Thiocarboxy-[sulfur-carrier protein] <=> Molybdopterin + 2 Sulfur-carrier protein (R09395, EC 2.8.1.12). Catalysed by molybdopterin synthase catalytic subunit: E8L99_22195.
4) Molybdopterin => Adenylated molybdopterin. ATP + Molybdopterin <=> Diphosphate + Adenylated molybdopterin (R09726, EC 2.7.7.75). Catalysed by molybdopterin adenylyltransferase: E8L99_05195.
5) Adenylated molybdopterin => Molybdoenzyme molybdenum cofactor. Adenylated molybdopterin + Molybdate <=> Molybdoenzyme molybdenum cofactor + AMP + H2O (R09735, EC 2.10.1.1). Catalysed by molybdopterin molybdotransferase: E8L99_01980, E8L99_14935, E8L99_17885.

## Adenine ribonucleotide biosynthesis, IMP => ADP,ATP (module M00049, complete in this genome)
1) IMP => N6-(1,2-Dicarboxyethyl)-AMP. GTP + IMP + L-Aspartate <=> GDP + Orthophosphate + N6-(1,2-Dicarboxyethyl)-AMP (R01135, EC 6.3.4.4). Catalysed by adenylosuccinate synthase: E8L99_23040.
2) N6-(1,2-Dicarboxyethyl)-AMP => AMP. N6-(1,2-Dicarboxyethyl)-AMP <=> Fumarate + AMP (R01083, EC 4.3.2.2). Catalysed by adenylosuccinate lyase: E8L99_20690.
3) AMP => ADP. ATP + AMP <=> 2 ADP (R00127, EC 2.7.4.3). Catalysed by adenylate kinase: E8L99_15935.
4) ADP => ATP. ATP + NDP <=> ADP + Nucleoside triphosphate (R00331, EC 2.7.4.6). Catalysed by nucleoside-diphosphate kinase: E8L99_15295.

## C1-unit interconversion, prokaryotes (module M00140, complete in this genome)
1) Tetrahydrofolate => 5,10-Methylenetetrahydrofolate. 5,10-Methylenetetrahydrofolate + Glycine + H2O <=> Tetrahydrofolate + L-Serine (R00945, EC 2.1.2.1). Catalysed by glycine hydroxymethyltransferase: E8L99_14280.
2) 5,10-Methylenetetrahydrofolate <=> 5,10-Methenyltetrahydrofolate. 5,10-Methylenetetrahydrofolate + NADP+ <=> 5,10-Methenyltetrahydrofolate + NADPH (R01220, EC 1.5.1.5). Catalysed by methylenetetrahydrofolate dehydrogenase (NADP+) / methenyltetrahydrofolate cyclohydrolase: folD (E8L99_08990).
3) 5,10-Methenyltetrahydrofolate <=> 10-Formyltetrahydrofolate. 5,10-Methenyltetrahydrofolate + H2O <=> 10-Formyltetrahydrofolate + H+ (R01655, EC 3.5.4.9). Catalysed by methylenetetrahydrofolate dehydrogenase (NADP+) / methenyltetrahydrofolate cyclohydrolase: folD.
4) 10-Formyltetrahydrofolate => Tetrahydrofolate. Tetrahydrofolate + Formate + ATP <=> ADP + Orthophosphate + 10-Formyltetrahydrofolate (R00943, EC 6.3.4.3). Catalysed by formate--tetrahydrofolate ligase: E8L99_09570.

## Lipoic acid biosynthesis, plants and bacteria, octanoyl-ACP => dihydrolipoyl-E2/H (module M00881, complete in this genome)
1) Octanoyl-[acp] => [Lipoyl-carrier protein E2]-N6-octanoyl-L-lysine. Octanoyl-[acp] + Lipoyl-carrier protein E2 <=> [Lipoyl-carrier protein E2]-N6-octanoyl-L-lysine + Acyl-carrier protein (R12427, EC 2.3.1.181). Catalysed by lipoyl(octanoyl) transferase: lipB (E8L99_15420).
2) [Lipoyl-carrier protein E2]-N6-octanoyl-L-lysine => Enzyme N6-(dihydrolipoyl)lysine. [Lipoyl-carrier protein E2]-N6-octanoyl-L-lysine + [Fe-S] cluster scaffold protein carrying a [4Fe-4S]2+ cluster + 2 S-Adenosyl-L-methionine + 2 Reduced [2Fe-2S] ferredoxin + 8 H+ <=> Enzyme N6-(dihydrolipoyl)lysine + [Fe-S] cluster scaffold protein + 2 Hydrogen sulfide + 4 Fe2+ + 2 L-Methionine + 2 5'-Deoxyadenosine + 2 Oxidized [2Fe-2S] ferredoxin (R12423, EC 2.8.1.8). Catalysed by lipoyl synthase: lipA (E8L99_17815).
3) From the substrate of step 1: Octanoyl-[acp] => [Glycine cleavage system H]-N6-octanoyl-L-lysine. Octanoyl-[acp] + Glycine cleavage system H <=> [Glycine cleavage system H]-N6-octanoyl-L-lysine + Acyl-carrier protein (R12428, EC 2.3.1.181). Catalysed by lipoyl(octanoyl) transferase: lipB.
4) [Glycine cleavage system H]-N6-octanoyl-L-lysine => Dihydrolipoylprotein. [Glycine cleavage system H]-N6-octanoyl-L-lysine + [Fe-S] cluster scaffold protein carrying a [4Fe-4S]2+ cluster + 2 S-Adenosyl-L-methionine + 2 Reduced [2Fe-2S] ferredoxin + 8 H+ <=> Dihydrolipoylprotein + [Fe-S] cluster scaffold protein + 2 Hydrogen sulfide + 4 Fe2+ + 2 L-Methionine + 2 5'-Deoxyadenosine + 2 Oxidized [2Fe-2S] ferredoxin (R12424, EC 2.8.1.8). Catalysed by lipoyl synthase: lipA.

## Glutathione biosynthesis, glutamate => glutathione (module M00118, complete in this genome)
1) L-Glutamate => gamma-L-Glutamyl-L-cysteine. ATP + L-Glutamate + L-Cysteine <=> ADP + Orthophosphate + gamma-L-Glutamyl-L-cysteine (R00894, EC 6.3.2.2). Catalysed by glutamate---cysteine ligase: E8L99_08975.
2) gamma-L-Glutamyl-L-cysteine => Glutathione. ATP + gamma-L-Glutamyl-L-cysteine + Glycine <=> ADP + Orthophosphate + Glutathione (R00497, EC 6.3.2.3). Catalysed by glutathione synthase: gshB (E8L99_11670).

## Heme biosynthesis, plants and bacteria, glutamate => heme (module M00121, partly present)
1) L-Glutamate => L-Glutamyl-tRNA(Glu). tRNA(Glu) + L-Glutamate + ATP <=> L-Glutamyl-tRNA(Glu) + Diphosphate + AMP (R05578, EC 6.1.1.17). Catalysed by glutamyl-tRNA synthetase: E8L99_17900.
2) L-Glutamyl-tRNA(Glu) => (S)-4-Amino-5-oxopentanoate. Reaction R04109.
3) (S)-4-Amino-5-oxopentanoate => 5-Aminolevulinate. 5-Aminolevulinate <=> (S)-4-Amino-5-oxopentanoate (R02272, EC 5.4.3.8). Catalysed by glutamate-1-semialdehyde 2,1-aminomutase: E8L99_21550.
4) 5-Aminolevulinate => Porphobilinogen. 2 5-Aminolevulinate <=> Porphobilinogen + 2 H2O (R00036, EC 4.2.1.24). Catalysed by porphobilinogen synthase: hemB (E8L99_14235).
5) Porphobilinogen => Hydroxymethylbilane. 4 Porphobilinogen + H2O <=> Hydroxymethylbilane + 4 Ammonia (R00084, EC 2.5.1.61). Catalysed by hydroxymethylbilane synthase: hemC (E8L99_05495).
6) Hydroxymethylbilane => Uroporphyrinogen III. Hydroxymethylbilane <=> Uroporphyrinogen III + H2O (R03165, EC 4.2.1.75). Catalysed by uroporphyrinogen-III synthase: E8L99_05500.
7) Uroporphyrinogen III => Coproporphyrinogen III. Uroporphyrinogen III <=> Coproporphyrinogen III + 4 CO2 (R03197, EC 4.1.1.37). Catalysed by uroporphyrinogen decarboxylase: E8L99_05580.
8) Coproporphyrinogen III => Protoporphyrinogen IX. Coproporphyrinogen III + Oxygen <=> Protoporphyrinogen IX + 2 CO2 + 2 H2O (R03220, EC 1.3.3.3). Catalysed by coproporphyrinogen III oxidase: hemF (E8L99_12175). Alternatively: Coproporphyrinogen III + 2 S-Adenosyl-L-methionine <=> Protoporphyrinogen IX + 2 CO2 + 2 L-Methionine + 2 5'-Deoxyadenosine (R06895, EC 1.3.98.3). Catalysed by oxygen-independent coproporphyrinogen III oxidase: hemN (E8L99_22890).
9) Protoporphyrinogen IX => Protoporphyrin. Protoporphyrinogen IX + 3 Acceptor <=> Protoporphyrin + 3 Reduced acceptor (R12605, EC 1.3.99.-). Catalysed by protoporphyrinogen IX oxidase: hemJ (E8L99_05575).
10) Protoporphyrin => Heme. Protoporphyrin + Fe2+ <=> Heme + 2 H+ (R00310, EC 4.98.1.1). Catalysed by protoporphyrin/coproporphyrin ferrochelatase: E8L99_03960.

## Pimeloyl-ACP biosynthesis, BioC-BioH pathway, malonyl-ACP => pimeloyl-ACP (module M00572, partly present)
1) Malonyl-[acyl-carrier protein] => Malonyl-[acp] methyl ester. Reaction R09543.
2) Malonyl-[acp] methyl ester => 3-Ketoglutaryl-[acp] methyl ester. Malonyl-[acp] methyl ester + Malonyl-[acyl-carrier protein] <=> 3-Ketoglutaryl-[acp] methyl ester + CO2 + Acyl-carrier protein (R10115, EC 2.3.1.179, 2.3.1.41). Catalysed by 3-oxoacyl-[acyl-carrier-protein] synthase I: fabB (E8L99_02005); 3-oxoacyl-[acyl-carrier-protein] synthase II: fabF (E8L99_15195), E8L99_21745, E8L99_21750.
3) 3-Ketoglutaryl-[acp] methyl ester => 3-Hydroxyglutaryl-[acp] methyl ester. 3-Ketoglutaryl-[acp] methyl ester + NADPH + H+ <=> 3-Hydroxyglutaryl-[acp] methyl ester + NADP+ (R10116, EC 1.1.1.100). Catalysed by 3-oxoacyl-[acyl-carrier protein] reductase: E8L99_04595, E8L99_11395, E8L99_11815, E8L99_12110, E8L99_12120, E8L99_14725, fabG (E8L99_15185), E8L99_19440, E8L99_21740, E8L99_22405.
4) 3-Hydroxyglutaryl-[acp] methyl ester => Enoylglutaryl-[acp] methyl ester. 3-Hydroxyglutaryl-[acp] methyl ester <=> Enoylglutaryl-[acp] methyl ester + H2O (R10117, EC 4.2.1.59). Catalysed by 3-hydroxyacyl-[acyl-carrier-protein] dehydratase: fabZ (E8L99_17925), E8L99_21755.
5) Enoylglutaryl-[acp] methyl ester => Glutaryl-[acp] methyl ester. Enoylglutaryl-[acp] methyl ester + NADPH + H+ <=> Glutaryl-[acp] methyl ester + NADP+ (R10118, EC 1.3.1.10). Catalysed by enoyl-[acyl-carrier protein] reductase I: fabI (E8L99_02000), fabI (E8L99_06545), fabI (E8L99_09105).
6) Glutaryl-[acp] methyl ester => 3-Ketopimeloyl-[acp] methyl ester. Glutaryl-[acp] methyl ester + Malonyl-[acyl-carrier protein] <=> 3-Ketopimeloyl-[acp] methyl ester + CO2 + Acyl-carrier protein (R10119, EC 2.3.1.179, 2.3.1.41). Catalysed by 3-oxoacyl-[acyl-carrier-protein] synthase I: fabB; 3-oxoacyl-[acyl-carrier-protein] synthase II: fabF, E8L99_21745, E8L99_21750.
7) 3-Ketopimeloyl-[acp] methyl ester => 3-Hydroxypimeloyl-[acp] methyl ester. 3-Ketopimeloyl-[acp] methyl ester + NADPH + H+ <=> 3-Hydroxypimeloyl-[acp] methyl ester + NADP+ (R10120, EC 1.1.1.100). Catalysed by 3-oxoacyl-[acyl-carrier protein] reductase: E8L99_04595, E8L99_11395, E8L99_11815, E8L99_12110, E8L99_12120, E8L99_14725, fabG, E8L99_19440, E8L99_21740, E8L99_22405.
8) 3-Hydroxypimeloyl-[acp] methyl ester => Enoylpimeloyl-[acp] methyl ester. 3-Hydroxypimeloyl-[acp] methyl ester <=> Enoylpimeloyl-[acp] methyl ester + H2O (R10121, EC 4.2.1.59). Catalysed by 3-hydroxyacyl-[acyl-carrier-protein] dehydratase: fabZ, E8L99_21755.
9) Enoylpimeloyl-[acp] methyl ester => Pimeloyl-[acyl-carrier protein] methyl ester. Enoylpimeloyl-[acp] methyl ester + NADPH + H+ <=> Pimeloyl-[acyl-carrier protein] methyl ester + NADP+ (R10122, EC 1.3.1.10). Catalysed by enoyl-[acyl-carrier protein] reductase I: fabI.
10) Pimeloyl-[acyl-carrier protein] methyl ester => Pimeloyl-[acyl-carrier protein]. Pimeloyl-[acyl-carrier protein] methyl ester + H2O <=> Pimeloyl-[acyl-carrier protein] + Methanol (R09725, EC 3.1.1.85). Catalysed by pimeloyl-[acyl-carrier protein] methyl ester esterase: E8L99_14730.

## Riboflavin biosynthesis, plants and bacteria, GTP => riboflavin/FMN/FAD (module M00125, partly present)
1) GTP => 2,5-Diamino-6-(5-phospho-D-ribosylamino)pyrimidin-4(3H)-one. GTP + 4 H2O <=> Formate + 2,5-Diamino-6-(5-phospho-D-ribosylamino)pyrimidin-4(3H)-one + 2 Orthophosphate (R00425, EC 3.5.4.25). Catalysed by GTP cyclohydrolase II: ribA (E8L99_23310); 3,4-dihydroxy 2-butanone 4-phosphate synthase / GTP cyclohydrolase II: ribB (E8L99_11730).
2) 2,5-Diamino-6-(5-phospho-D-ribosylamino)pyrimidin-4(3H)-one => 5-Amino-6-(5'-phosphoribosylamino)uracil. 2,5-Diamino-6-(5-phospho-D-ribosylamino)pyrimidin-4(3H)-one + H2O <=> 5-Amino-6-(5'-phosphoribosylamino)uracil + Ammonia (R03459, EC 3.5.4.26). Catalysed by diaminohydroxyphosphoribosylaminopyrimidine deaminase / 5-amino-6-(5-phosphoribosylamino)uracil reductase: ribD (E8L99_14290), E8L99_23305.
3) 5-Amino-6-(5'-phosphoribosylamino)uracil => 5-Amino-6-(5'-phospho-D-ribitylamino)uracil. 5-Amino-6-(5'-phospho-D-ribitylamino)uracil + NADP+ <=> 5-Amino-6-(5'-phosphoribosylamino)uracil + NADPH + H+ (R03458, EC 1.1.1.193). Catalysed by diaminohydroxyphosphoribosylaminopyrimidine deaminase / 5-amino-6-(5-phosphoribosylamino)uracil reductase: ribD, E8L99_23305.
4) 5-Amino-6-(5'-phospho-D-ribitylamino)uracil => 5-Amino-6-(1-D-ribitylamino)uracil. Reaction R07280.
5) New starting compound: D-Ribulose 5-phosphate => L-3,4-Dihydroxybutan-2-one 4-phosphate. D-Ribulose 5-phosphate <=> L-3,4-Dihydroxybutan-2-one 4-phosphate + Formate (R07281, EC 4.1.99.12). Catalysed by 3,4-dihydroxy 2-butanone 4-phosphate synthase / GTP cyclohydrolase II: ribB.
6) 5-Amino-6-(1-D-ribitylamino)uracil + L-3,4-Dihydroxybutan-2-one 4-phosphate => 6,7-Dimethyl-8-(D-ribityl)lumazine. 5-Amino-6-(1-D-ribitylamino)uracil + L-3,4-Dihydroxybutan-2-one 4-phosphate <=> 6,7-Dimethyl-8-(D-ribityl)lumazine + 2 H2O + Orthophosphate (R04457, EC 2.5.1.78). Catalysed by 6,7-dimethyl-8-ribityllumazine synthase: E8L99_14300.
7) 6,7-Dimethyl-8-(D-ribityl)lumazine => Riboflavin. 2 6,7-Dimethyl-8-(D-ribityl)lumazine <=> Riboflavin + 5-Amino-6-(1-D-ribitylamino)uracil (R00066, EC 2.5.1.9). Catalysed by riboflavin synthase: E8L99_14295.
8) Riboflavin => FMN. ATP + Riboflavin <=> ADP + FMN (R00549, EC 2.7.1.26). Catalysed by riboflavin kinase / FMN adenylyltransferase: E8L99_09800.
9) FMN => FAD. ATP + FMN <=> Diphosphate + FAD (R00161, EC 2.7.7.2). Catalysed by riboflavin kinase / FMN adenylyltransferase: E8L99_09800.

## Siroheme biosynthesis, glutamyl-tRNA => siroheme (module M00846, partly present)
1) L-Glutamyl-tRNA(Glu) => (S)-4-Amino-5-oxopentanoate. Reaction R04109.
2) (S)-4-Amino-5-oxopentanoate => 5-Aminolevulinate. Reaction R02272 (E8L99_21550), as in step 3 of module M00121.
3) 5-Aminolevulinate => Porphobilinogen. Reaction R00036 (hemB), as in step 4 of module M00121.
4) Porphobilinogen => Hydroxymethylbilane. Reaction R00084 (hemC), as in step 5 of module M00121.
5) Hydroxymethylbilane => Uroporphyrinogen III. Reaction R03165 (E8L99_05500), as in step 6 of module M00121.
6) Uroporphyrinogen III => Precorrin 2. 2 S-Adenosyl-L-methionine + Uroporphyrinogen III <=> 2 S-Adenosyl-L-homocysteine + Precorrin 2 (R03194, EC 2.1.1.107). Catalysed by uroporphyrin-III C-methyltransferase / precorrin-2 dehydrogenase / sirohydrochlorin ferrochelatase: cobA (E8L99_17375).
7) Precorrin 2 => Sirohydrochlorin. Precorrin 2 + NAD+ <=> Sirohydrochlorin + NADH + H+ (R03947, EC 1.3.1.76). Catalysed by uroporphyrin-III C-methyltransferase / precorrin-2 dehydrogenase / sirohydrochlorin ferrochelatase: cobA.
8) Sirohydrochlorin => Siroheme. Siroheme + 2 H+ <=> Fe2+ + Sirohydrochlorin (R02864, EC 4.99.1.4). Catalysed by uroporphyrin-III C-methyltransferase / precorrin-2 dehydrogenase / sirohydrochlorin ferrochelatase: cobA.

## De novo pyrimidine biosynthesis, glutamine (+ PRPP) => UMP (module M00051, partly present)
1) L-Glutamine => Carbamoyl phosphate. 2 ATP + L-Glutamine + HCO3- + H2O <=> 2 ADP + Orthophosphate + L-Glutamate + Carbamoyl phosphate (R00575, EC 6.3.5.5). Catalysed by carbamoyl-phosphate synthase large subunit: carB (E8L99_00075); carbamoyl-phosphate synthase small subunit: carA (E8L99_00050).
2) Carbamoyl phosphate => N-Carbamoyl-L-aspartate. Carbamoyl phosphate + L-Aspartate <=> Orthophosphate + N-Carbamoyl-L-aspartate (R01397, EC 2.1.3.2). Catalysed by aspartate carbamoyltransferase catalytic subunit: E8L99_18690.
3) N-Carbamoyl-L-aspartate => (S)-Dihydroorotate. (S)-Dihydroorotate + H2O <=> N-Carbamoyl-L-aspartate (R01993, EC 3.5.2.3). Catalysed by dihydroorotase: E8L99_00190, E8L99_01720, allB (E8L99_04590), E8L99_11105, E8L99_18695.
4) (S)-Dihydroorotate => Orotate. (S)-Dihydroorotate + Quinone <=> Orotate + Hydroquinone (R01868, EC 1.3.5.2). Catalysed by dihydroorotate dehydrogenase: E8L99_11925.
5) Orotate + 5-Phospho-alpha-D-ribose 1-diphosphate => Orotidine 5'-phosphate. Orotidine 5'-phosphate + Diphosphate <=> Orotate + 5-Phospho-alpha-D-ribose 1-diphosphate (R01870, EC 2.4.2.10). Catalysed by orotate phosphoribosyltransferase: E8L99_15385.
6) Orotidine 5'-phosphate => UMP. Orotidine 5'-phosphate <=> UMP + CO2 (R00965, EC 4.1.1.23). Catalysed by orotidine-5'-phosphate decarboxylase: pyrF (E8L99_13705).

## Pyridoxal phosphate biosynthesis, erythrose-4P => pyridoxal-P (module M00124, partly present)
1) D-Erythrose 4-phosphate <=> 4-Phospho-D-erythronate. Reaction R01825.
2) 4-Phospho-D-erythronate <=> 2-Oxo-3-hydroxy-4-phosphobutanoate. Reaction R04210.
3) 2-Oxo-3-hydroxy-4-phosphobutanoate <=> O-Phospho-4-hydroxy-L-threonine. O-Phospho-4-hydroxy-L-threonine + 2-Oxoglutarate <=> 2-Oxo-3-hydroxy-4-phosphobutanoate + L-Glutamate (R05085, EC 2.6.1.52). Catalysed by phosphoserine aminotransferase: E8L99_23065.
4) O-Phospho-4-hydroxy-L-threonine => 2-Amino-3-oxo-4-phosphonooxybutyrate. O-Phospho-4-hydroxy-L-threonine + NAD+ <=> 2-Amino-3-oxo-4-phosphonooxybutyrate + NADH + H+ (R05681, EC 1.1.1.262). Catalysed by 4-hydroxythreonine-4-phosphate dehydrogenase: pdxA (E8L99_15235).
5) 2-Amino-3-oxo-4-phosphonooxybutyrate => 3-Amino-2-oxopropyl phosphate. 2-Amino-3-oxo-4-phosphonooxybutyrate <=> 3-Amino-2-oxopropyl phosphate + CO2 (R07406, EC 1.1.1.262). Catalysed by 4-hydroxythreonine-4-phosphate dehydrogenase: pdxA.
6) 3-Amino-2-oxopropyl phosphate => Pyridoxine phosphate. 3-Amino-2-oxopropyl phosphate + 1-Deoxy-D-xylulose 5-phosphate <=> Pyridoxine phosphate + Orthophosphate + 2 H2O (R05838, EC 2.6.99.2). Catalysed by pyridoxine 5-phosphate synthase: E8L99_10825.
7) Pyridoxine phosphate => Pyridoxal phosphate. Pyridoxine phosphate + Oxygen <=> Hydrogen peroxide + Pyridoxal phosphate (R00278, EC 1.4.3.5). Catalysed by pyridoxamine 5'-phosphate oxidase: pdxH (E8L99_06560).

## NAD biosynthesis, aspartate => quinolinate => NAD (module M00115, partly present)
1) L-Aspartate => Iminoaspartate. L-Aspartate + NAD+ <=> Iminoaspartate + NADH + H+ (R07410, EC 1.4.1.21). Catalysed by aspartate dehydrogenase: E8L99_12615, E8L99_13005. Alternatively: L-Aspartate + NADP+ <=> Iminoaspartate + NADPH + H+ (R07407, EC 1.4.1.21). Catalysed by aspartate dehydrogenase: E8L99_12615, E8L99_13005.
2) Iminoaspartate => Quinolinate. Reaction R04292.
3) Quinolinate => Nicotinate D-ribonucleotide. Reaction R03348.
4) Nicotinate D-ribonucleotide => Deamino-NAD+. ATP + Nicotinate D-ribonucleotide <=> Diphosphate + Deamino-NAD+ (R03005, EC 2.7.7.18). Catalysed by nicotinate-nucleotide adenylyltransferase: E8L99_08255.
5) Deamino-NAD+ => NAD+. ATP + Deamino-NAD+ + Ammonia <=> AMP + Diphosphate + NAD+ (R00189, EC 6.3.1.5). Catalysed by NAD+ synthase: E8L99_08640.

## Thiamine biosynthesis, archaea, AIR (+ NAD+) => TMP/TPP (module M00896, partly present)
1) Glycine + NAD+ => ADP-5-ethyl-4-methylthiazole-2-carboxylate. Reaction R12026.
2) ADP-5-ethyl-4-methylthiazole-2-carboxylate => 2-(2-Carboxy-4-methylthiazol-5-yl)ethyl phosphate. Reaction R10711.
3) New starting compound: Aminoimidazole ribotide => 4-Amino-2-methyl-5-(phosphooxymethyl)pyrimidine. Aminoimidazole ribotide + S-Adenosyl-L-methionine <=> 4-Amino-2-methyl-5-(phosphooxymethyl)pyrimidine + 5'-Deoxyadenosine + L-Methionine + Formate + CO (R03472, EC 4.1.99.17). Catalysed by phosphomethylpyrimidine synthase: thiC (E8L99_06380).
4) 4-Amino-2-methyl-5-(phosphooxymethyl)pyrimidine => 4-Amino-5-hydroxymethyl-2-methylpyrimidine diphosphate. ATP + 4-Amino-2-methyl-5-(phosphooxymethyl)pyrimidine <=> ADP + 4-Amino-5-hydroxymethyl-2-methylpyrimidine diphosphate (R04509, EC 2.7.4.7). Catalysed by hydroxymethylpyrimidine/phosphomethylpyrimidine kinase: thiD (E8L99_21350).
5) 4-Amino-5-hydroxymethyl-2-methylpyrimidine diphosphate + 2-(2-Carboxy-4-methylthiazol-5-yl)ethyl phosphate => Thiamin monophosphate. 4-Amino-5-hydroxymethyl-2-methylpyrimidine diphosphate + 2-(2-Carboxy-4-methylthiazol-5-yl)ethyl phosphate <=> Thiamin monophosphate + Diphosphate + CO2 (R10712, EC 2.5.1.3). Catalysed by thiamine-phosphate pyrophosphorylase: E8L99_06375, E8L99_13795.
6) Thiamin monophosphate => Thiamin diphosphate. ATP + Thiamin monophosphate <=> ADP + Thiamin diphosphate (R00617, EC 2.7.4.16). Catalysed by thiamine-monophosphate kinase: thiL (E8L99_14310).

## Pantothenate biosynthesis, valine/L-aspartate => pantothenate (module M00119, partly present)
1) L-Valine <=> 3-Methyl-2-oxobutanoic acid. L-Valine + 2-Oxoglutarate <=> 3-Methyl-2-oxobutanoic acid + L-Glutamate (R01214, EC 2.6.1.42). Catalysed by branched-chain amino acid aminotransferase: E8L99_11525, E8L99_12885, E8L99_23655.
2) 3-Methyl-2-oxobutanoic acid => 2-Dehydropantoate. Reaction R01226.
3) 2-Dehydropantoate => (R)-Pantoate. (R)-Pantoate + NADP+ <=> 2-Dehydropantoate + NADPH + H+ (R02472, EC 1.1.1.169). Catalysed by 2-dehydropantoate 2-reductase: E8L99_02840, E8L99_13540, E8L99_14035, E8L99_17095.
4) New starting compound: L-Aspartate => beta-Alanine. Reaction R00489.
5) (R)-Pantoate + beta-Alanine => Pantothenate. ATP + (R)-Pantoate + beta-Alanine <=> AMP + Diphosphate + Pantothenate (R02473, EC 6.3.2.1). Catalysed by pantoate--beta-alanine ligase: E8L99_19160.

## Further reactions
  Hydrogenobyrinate a,c diamide => Cob(II)yrinate a,c diamide. Hydrogenobyrinate a,c diamide + Cobalt ion + ATP + H2O <=> Cob(II)yrinate a,c diamide + Orthophosphate + ADP + H+ (R05227, EC 6.6.1.2). Catalysed by cobaltochelatase CobS: cobS (E8L99_03775); cobaltochelatase CobT: cobT (E8L99_03765).
  Demethylmenaquinol => Menaquinol. Demethylmenaquinol + S-Adenosyl-L-methionine <=> Menaquinol + S-Adenosyl-L-homocysteine (R09736, EC 2.1.1.163). Catalysed by demethylmenaquinone methyltransferase / 2-methoxy-6-polyprenyl-1,4-benzoquinol methylase: ubiE (E8L99_08060).
  4-Hydroxybenzoate + all-trans-Polyprenyl diphosphate => 4-Hydroxy-3-polyprenylbenzoate. all-trans-Polyprenyl diphosphate + 4-Hydroxybenzoate <=> 4-Hydroxy-3-polyprenylbenzoate + Diphosphate (R05000, EC 2.5.1.39). Catalysed by 4-hydroxybenzoate polyprenyltransferase: E8L99_09785.
  2-Polyprenyl-6-hydroxyphenol => 2-Polyprenyl-6-methoxyphenol. 2-Polyprenyl-6-hydroxyphenol + S-Adenosyl-L-methionine <=> 2-Polyprenyl-6-methoxyphenol + S-Adenosyl-L-homocysteine (R08769, EC 2.1.1.222). Catalysed by 2-polyprenyl-6-hydroxyphenyl methylase / 3-demethylubiquinone-9 3-methyltransferase: ubiG (E8L99_03880).
  2-Methoxy-6-all-trans-polyprenyl-1,4-benzoquinol => 5-Methoxy-2-methyl-3-(all-trans-polyprenyl)benzene-1,4-diol. S-Adenosyl-L-methionine + 2-Methoxy-6-all-trans-polyprenyl-1,4-benzoquinol <=> S-Adenosyl-L-homocysteine + 5-Methoxy-2-methyl-3-(all-trans-polyprenyl)benzene-1,4-diol (R09737, EC 2.1.1.201). Catalysed by demethylmenaquinone methyltransferase / 2-methoxy-6-polyprenyl-1,4-benzoquinol methylase: ubiE.
  3-Demethylubiquinol => Ubiquinol. S-Adenosyl-L-methionine + 3-Demethylubiquinol <=> S-Adenosyl-L-homocysteine + Ubiquinol (R12657, EC 2.1.1.64). Catalysed by 2-polyprenyl-6-hydroxyphenyl methylase / 3-demethylubiquinone-9 3-methyltransferase: ubiG.
  Cob(II)yrinate a,c diamide => Adenosyl cobyrinate a,c diamide. 2 ATP + 2 Cob(II)yrinate a,c diamide + [Reduced NADPH---hemoprotein reductase] <=> 2 Triphosphate + 2 Adenosyl cobyrinate a,c diamide + [Oxidized NADPH---hemoprotein reductase] (R12184, EC 2.5.1.17). Catalysed by cob(I)alamin adenosyltransferase: E8L99_18605.
  Dimethylbenzimidazole => N1-(5-Phospho-alpha-D-ribosyl)-5,6-dimethylbenzimidazole. Nicotinate D-ribonucleotide + Dimethylbenzimidazole <=> Nicotinate + N1-(5-Phospho-alpha-D-ribosyl)-5,6-dimethylbenzimidazole + H+ (R04148, EC 2.4.2.21). Catalysed by nicotinate-nucleotide--dimethylbenzimidazole phosphoribosyltransferase: cobT (E8L99_13410).
  Adenosine-GDP-cobinamide + alpha-Ribazole => Cobamide coenzyme. Cobamide coenzyme + GMP <=> Adenosine-GDP-cobinamide + alpha-Ribazole (R05223, EC 2.7.8.26). Catalysed by adenosylcobinamide-GDP ribazoletransferase: cobS (E8L99_13405).
  Coproporphyrin III => Fe-coproporphyrin III. Fe-coproporphyrin III + 2 H+ <=> Coproporphyrin III + Fe2+ (R11329, EC 4.99.1.9). Catalysed by protoporphyrin/coproporphyrin ferrochelatase: E8L99_03960.
  L-Formylkynurenine => L-Kynurenine. L-Formylkynurenine + H2O <=> Formate + L-Kynurenine (R01959, EC 3.5.1.9). Catalysed by arylformamidase: E8L99_13265, E8L99_17600.
  Glycine => 5-Aminolevulinate. Succinyl-CoA + Glycine <=> 5-Aminolevulinate + CoA + CO2 (R00830, EC 2.3.1.37). Catalysed by 5-aminolevulinate synthase: hemA (E8L99_05885).
  Dihydropteroate => Dihydrofolate. ATP + Dihydropteroate + L-Glutamate <=> ADP + Orthophosphate + Dihydrofolate (R02237, EC 6.3.2.12, 6.3.2.17). Catalysed by dihydrofolate synthase / folylpolyglutamate synthase: E8L99_13640.
  Dihydrofolate <=> Tetrahydrofolate. Tetrahydrofolate + NAD+ <=> Dihydrofolate + NADH + H+ (R00936, EC 1.5.1.3). Catalysed by dihydrofolate reductase: E8L99_09945.
  Dihydrofolate <=> Tetrahydrofolate. Tetrahydrofolate + NADP+ <=> Dihydrofolate + NADPH + H+ (R00939, EC 1.5.1.3). Catalysed by dihydrofolate reductase: E8L99_09945.
  D-Glucose 1-phosphate => UDP-glucose. UTP + D-Glucose 1-phosphate <=> Diphosphate + UDP-glucose (R00289, EC 2.7.7.9). Catalysed by UTP--glucose-1-phosphate uridylyltransferase: E8L99_02200.
  UDP-glucose => UDP-glucuronate. UDP-glucose + H2O + 2 NAD+ <=> UDP-glucuronate + 2 NADH + 2 H+ (R00286, EC 1.1.1.22). Catalysed by UDPglucose 6-dehydrogenase: E8L99_14345.
  L-Gulonate => L-Gulono-1,4-lactone. L-Gulono-1,4-lactone + H2O <=> L-Gulonate (R02933, EC 3.1.1.17). Catalysed by gluconolactonase: E8L99_01385, E8L99_18090.
  Pimeloyl-[acyl-carrier protein] => 8-Amino-7-oxononanoate. Pimeloyl-[acyl-carrier protein] + L-Alanine <=> 8-Amino-7-oxononanoate + Acyl-carrier protein + CO2 (R10124, EC 2.3.1.47). Catalysed by 8-amino-7-oxononanoate synthase: E8L99_10580.
  Pimeloyl-CoA => 8-Amino-7-oxononanoate. Pimeloyl-CoA + L-Alanine <=> 8-Amino-7-oxononanoate + CoA + CO2 (R03210, EC 2.3.1.47). Catalysed by 8-amino-7-oxononanoate synthase: E8L99_10580.
  3-Aminopropanal => beta-Alanine. 3-Aminopropanal + NAD+ + H2O <=> beta-Alanine + NADH + H+ (R00904, EC 1.2.1.3). Catalysed by aldehyde dehydrogenase (NAD+): E8L99_14750, E8L99_22400.
  Phylloquinone => Phylloquinol. Phylloquinone + NADH + H+ <=> Phylloquinol + NAD+ (R03816, EC 1.6.5.2). Catalysed by NAD(P)H dehydrogenase (quinone): E8L99_00175.
  Heme => Heme O. Heme + H2O + trans,trans-Farnesyl diphosphate <=> Heme O + Diphosphate (R07411, EC 2.5.1.141). Catalysed by heme o synthase: E8L99_09670.
  Heme O => Heme A. Heme O + H2O + 2 Acceptor <=> Heme A + 2 Reduced acceptor (R07412, EC 1.17.99.9). Catalysed by heme a synthase: E8L99_19150.
  GTP => 7,8-Dihydroneopterin 3'-triphosphate. GTP + H2O <=> 7,8-Dihydroneopterin 3'-triphosphate + Formate (R00424, EC 3.5.4.16). Catalysed by GTP cyclohydrolase IA: folE (E8L99_15445).
  4-Methyl-5-(2-phosphooxyethyl)thiazole + 4-Amino-5-hydroxymethyl-2-methylpyrimidine diphosphate => Thiamin monophosphate. 4-Amino-5-hydroxymethyl-2-methylpyrimidine diphosphate + 4-Methyl-5-(2-phosphooxyethyl)thiazole <=> Diphosphate + Thiamin monophosphate (R03223, EC 2.5.1.3). Catalysed by thiamine-phosphate pyrophosphorylase: E8L99_06375, E8L99_13795.
  Menaquinone => Menaquinol. Menaquinone + H+ + NADH <=> Menaquinol + NAD+ (R02964, EC 1.6.5.2). Catalysed by NAD(P)H dehydrogenase (quinone): E8L99_00175.
  NAD+ => NADP+. ATP + NAD+ <=> ADP + NADP+ (R00104, EC 2.7.1.23). Catalysed by NAD+ kinase: E8L99_15525.
  Dihydrofolate <=> Folate. Dihydrofolate + NAD+ <=> Folate + NADH + H+ (R02235, EC 1.5.1.3). Catalysed by dihydrofolate reductase: E8L99_09945.
  Folate => Tetrahydrofolate. Tetrahydrofolate + 2 NAD+ <=> Folate + 2 NADH + 2 H+ (R00937, EC 1.5.1.3). Catalysed by dihydrofolate reductase: E8L99_09945.
  Tetrahydrofolate <=> THF-L-glutamate. ATP + Tetrahydrofolate + L-Glutamate <=> ADP + Orthophosphate + THF-L-glutamate (R00942, EC 6.3.2.17). Catalysed by dihydrofolate synthase / folylpolyglutamate synthase: E8L99_13640.
  Folate => Tetrahydrofolate. Tetrahydrofolate + 2 NADP+ <=> Folate + 2 NADPH + 2 H+ (R00940, EC 1.5.1.3). Catalysed by dihydrofolate reductase: E8L99_09945.
  Dihydrofolate <=> Folate. Dihydrofolate + NADP+ <=> Folate + NADPH + H+ (R02236, EC 1.5.1.3). Catalysed by dihydrofolate reductase: E8L99_09945.
  4-Amino-5-hydroxymethyl-2-methylpyrimidine => 4-Amino-2-methyl-5-(phosphooxymethyl)pyrimidine. ATP + 4-Amino-5-hydroxymethyl-2-methylpyrimidine <=> ADP + 4-Amino-2-methyl-5-(phosphooxymethyl)pyrimidine (R03471, EC 2.7.1.49). Catalysed by hydroxymethylpyrimidine/phosphomethylpyrimidine kinase: thiD.
  5-(2-Hydroxyethyl)-4-methylthiazole => 4-Methyl-5-(2-phosphooxyethyl)thiazole. ATP + 5-(2-Hydroxyethyl)-4-methylthiazole <=> ADP + 4-Methyl-5-(2-phosphooxyethyl)thiazole (R04448, EC 2.7.1.50). Catalysed by hydroxyethylthiazole kinase: thiM (E8L99_21355).
  Enzyme N6-(dihydrolipoyl)lysine <=> Enzyme N6-(lipoyl)lysine. Enzyme N6-(dihydrolipoyl)lysine + NAD+ <=> Enzyme N6-(lipoyl)lysine + NADH + H+ (R07618, EC 1.8.1.4). Catalysed by dihydrolipoyl dehydrogenase: E8L99_10965, lpdA (E8L99_17490).
  Pyridoxal <=> Pyridoxal phosphate. ATP + Pyridoxal <=> ADP + Pyridoxal phosphate (R00174, EC 2.7.1.35). Catalysed by pyridoxine kinase: pdxY (E8L99_10795).
  L-Methionine => S-Adenosyl-L-methionine. Orthophosphate + Diphosphate + S-Adenosyl-L-methionine <=> ATP + L-Methionine + H2O (R00177, EC 2.5.1.6). Catalysed by S-adenosylmethionine synthetase: E8L99_11890.
  Nicotinamide => Nicotinate. Nicotinamide + H2O <=> Nicotinate + Ammonia (R01268, EC 3.5.1.19). Catalysed by nicotinamidase/pyrazinamidase: pncA (E8L99_08235).
  Nicotinate => Nicotinate D-ribonucleotide. Nicotinate D-ribonucleotide + Diphosphate + ADP + Orthophosphate <=> Nicotinate + 5-Phospho-alpha-D-ribose 1-diphosphate + ATP + H2O + H+ (R01724, EC 6.3.4.21). Catalysed by nicotinate phosphoribosyltransferase: pncB (E8L99_12360).
  Cob(I)alamin => Cobamide coenzyme. ATP + Cob(I)alamin <=> Triphosphate + Cobamide coenzyme (R01492, EC 2.5.1.17). Catalysed by cob(I)alamin adenosyltransferase: E8L99_18605.
  Pyridoxine <=> Pyridoxine phosphate. ATP + Pyridoxine <=> ADP + Pyridoxine phosphate (R01909, EC 2.7.1.35). Catalysed by pyridoxine kinase: pdxY.
  3-(4-Hydroxyphenyl)pyruvate => Homogentisate. 3-(4-Hydroxyphenyl)pyruvate + Oxygen <=> Homogentisate + CO2 (R02521, EC 1.13.11.27). Catalysed by 4-hydroxyphenylpyruvate dioxygenase: hppD (E8L99_02325).
  L-Cysteine => [Enzyme]-S-sulfanylcysteine. [Enzyme]-cysteine + L-Cysteine <=> [Enzyme]-S-sulfanylcysteine + L-Alanine (R07460, EC 2.8.1.7). Catalysed by cysteine desulfurase: E8L99_18680.
  7,8-Dihydrobiopterin => Tetrahydrobiopterin. Tetrahydrobiopterin + NADP+ <=> 7,8-Dihydrobiopterin + NADPH + H+ (R11765, EC 1.5.1.3). Catalysed by dihydrofolate reductase: E8L99_09945.
  THF-polyglutamate <=> THF-polyglutamate. ATP + THF-polyglutamate(n) + L-Glutamate <=> ADP + Orthophosphate + THF-polyglutamate(n+1) (R04241, EC 6.3.2.17). Catalysed by dihydrofolate synthase / folylpolyglutamate synthase: E8L99_13640.

## Modules complete in this genome
  Adenine ribonucleotide biosynthesis, IMP => ADP,ATP (M00049)
  Pyrimidine ribonucleotide biosynthesis, UMP => UDP/UTP,CDP/CTP (M00052)
  C1-unit interconversion, prokaryotes (M00140)
  Glutathione biosynthesis, glutamate => glutathione (M00118)
  Coenzyme A biosynthesis, pantothenate => CoA (M00120)
  Lipoic acid biosynthesis, plants and bacteria, octanoyl-ACP => dihydrolipoyl-E2/H (M00881)
  Molybdenum cofactor biosynthesis, GTP => molybdenum cofactor (M00880)
